KBase model GCF_000347695.1: Folate biosynthesis
Organism: Bifidobacterium thermophilum RBL67
12 reactions and 7 genes.
The model file names no subsystems; reactions are grouped by the subsystem or pathway that their identifiers have in BiGG, VMH, KEGG or MetaCyc, so a group may be only a fragment of its pathway.

1. chorismate:L-glutamine aminotransferase (rxn01257_c0), EC 2.6.1.85
   L-Glutamine + Chorismate <=> L-Glutamate + ADC  (cytosol)
   Genes: D805_RS00185

2. 7,8-dihydropteroate:L-glutamate ligase (ADP-forming) (rxn01603_c0), EC 6.3.2.12, 6.3.2.17
   ATP + L-Glutamate + Dihydropteroate => ADP + Phosphate + H+ + Dihydrofolate  (cytosol)

3. 4-amino-4-deoxychorismate pyruvate-lyase (rxn03841_c0), EC 4.1.3.38
   ADC => Pyruvate + H+ + ABEE  (cytosol)
   Genes: D805_RS05615

4. 2-amino-4-hydroxy-6-hydroxymethyl-7,8-dihydropteridine-diphosphate:4-aminobenzoate 2-amino-4-hydroxydihydropteridine-6-methenyltransferase (rxn02201_c0), EC 2.5.1.15
   ABEE + 2-Amino-4-hydroxy-6-hydroxymethyl-7-8-dihydropteridinediphosphate => PPi + H+ + Dihydropteroate  (cytosol)
   Genes: D805_RS06135

5. 2-amino-4-hydroxy-6-hydroxymethyl-7,8-dihydropteridine:4-aminobenzoate 2-amino-4-hydroxydihydropteridine-6-methenyltransferase (rxn02200_c0), EC 2.5.1.15
   ABEE + 6-hydroxymethyl dihydropterin <=> H2O + Dihydropteroate  (cytosol)
   Genes: D805_RS06135

6. GTP 8,9-hydrolase (rxn00302_c0), EC 3.5.4.16
   H2O + GTP => Formamidopyrimidine nucleoside triphosphate  (cytosol)
   Genes: D805_RS06140

7. formamidopyrimidine nucleoside triphosphate amidohydrolase (rxn03419_c0), EC 3.5.4.16
   H2O + Formamidopyrimidine nucleoside triphosphate <=> Formate + H+ + 2,5-Diaminopyrimidine nucleoside triphosphate  (cytosol)
   Genes: D805_RS06140

8. 2,5-Diaminopyrimidine nucleoside triphosphate mutase (rxn03421_c0), EC 3.5.4.16
   2,5-Diaminopyrimidine nucleoside triphosphate <=> 2,5-Diamino-6-(5'-triphosphoryl-3',4'-trihydroxy-2'-oxopentyl)- amino-4-oxopyrimidine  (cytosol)
   Genes: D805_RS06140

9. 2-Amino-4-hydroxy-6-(erythro-1,2,3-trihydroxypropyl) dihydropteridine triphosphate hydrolase (rxn03174_c0), EC 3.5.4.16
   2,5-Diamino-6-(5'-triphosphoryl-3',4'-trihydroxy-2'-oxopentyl)- amino-4-oxopyrimidine => H2O + 7,8-Dihydroneopterin 3'-triphosphate  (cytosol)
   Genes: D805_RS06140

10. 2-Amino-4-hydroxy-6-(erythro-1,2,3-trihydroxypropyl) dihydropteridine triphosphate phosphohydrolase (alkaline optimum) (rxn03167_c0), EC 3.1.3.1
   3 H2O + 7,8-Dihydroneopterin 3'-triphosphate => 3 Phosphate + 3 H+ + Dihydroneopterin  (cytosol)
   Genes: D805_RS07860

11. 2-amino-4-hydroxy-6-(D-erythro-1,2,3-trihydroxypropyl)-7,8-dihydropteridine glycolaldehyde-lyase (rxn02504_c0), EC 4.1.2.25
   Dihydroneopterin <=> Glycolaldehyde + 6-hydroxymethyl dihydropterin  (cytosol)
   Genes: D805_RS06130 and D805_RS08825

12. ATP:2-amino-4-hydroxy-6-hydroxymethyl-7,8-dihydropteridine 6'-pyrophosphotransferase (rxn02503_c0), EC 2.7.6.3
   ATP + 6-hydroxymethyl dihydropterin <=> AMP + H+ + 2-Amino-4-hydroxy-6-hydroxymethyl-7-8-dihydropteridinediphosphate  (cytosol)
   Genes: D805_RS08825